Organism: Saccharomyces cerevisiae S288C
Source: YMDB

Reactions of these enzymes among the pathway's metabolites:
1. PA(14:0/14:1(11Z)) + Hydrogen Ion + Cytidine triphosphate => Pyrophosphate + CDP-DG(14:0/14:1(11Z)); enzyme: Phosphatidate cytidylyltransferase (CDS1), Phosphatidate cytidylyltransferase, mitochondrial (TAM41)
2. CDP-DG(14:0/14:1(11Z)) + Glycerol 3-phosphate => PGP(16:0/16:0) + Hydrogen Ion + Cytidine monophosphate; enzyme: CDP-diacylglycerol--glycerol-3-phosphate 3-phosphatidyltransferase (PGS1)
3. PGP(16:0/16:0) + water => phosphate + PG(16:0/16:0); enzyme: Phosphatidylglycerophosphatase GEP4, mitochondrial (GEP4)
4. PG(16:0/16:0) + CDP-DG(22:0/22:0) => Cytidine monophosphate + Hydrogen Ion + CL(14:0/14:1(11Z)/22:0/22:0); enzyme: Cardiolipin synthase (CRD1)
5. CL(14:0/14:1(11Z)/22:0/22:0) => 1-MLCL(0:0/16:0/16:0/16:0); enzyme: Cld1p (N1P9W4)
6. 2-MLCL(16:0/16:0/16:0/0:0) => CL(14:0/14:1(11Z)/22:0/22:0); enzyme: Taz1p (N1NWI7)

Proteins:
Probable 1-acyl-sn-glycerol-3-phosphate acyltransferase (SLC1, YDL052C, P33333); Glycerol-3-phosphate O-acyltransferase 1 (GPT1, YBL011W, P32784); Glycerol-3-phosphate O-acyltransferase 2 (GPT2, YKR067W, P36148); Lysophospholipid acyltransferase (ALE1, YOR175C, Q08548); CDP-diacylglycerol--glycerol-3-phosphate 3-phosphatidyltransferase (PGS1, YCL004W, P25578); Phosphatidate cytidylyltransferase (CDS1, YBR029C, P38221); Cardiolipin synthase (CRD1, YDL142C, Q07560); Lipase 5 (TGL5, YOR081C, Q12043); Lipase 4 (TGL4, YKR089C, P36165); Phosphatidylglycerophosphatase GEP4, mitochondrial (GEP4, YHR100C, P38812); Taz1p (N1NWI7); Cld1p (N1P9W4); Mitochondrial distribution and morphology protein 35 (MDM35, YKL053C-A, O60200); Mitochondrial distribution and morphology protein 10 (MDM10, YAL010C, P18409); Maintenance of mitochondrial morphology protein 1 (MMM1, YLL006W, P41800); Mitochondrial distribution and morphology protein 34 (MDM34, YGL219C, P53083); Phosphatidate cytidylyltransferase, mitochondrial (TAM41, YGR046W, P53230); Protein UPS1, mitochondrial (UPS1, YLR193C, Q05776); Lysophosphatidic acid:oleoyl-CoA acyltransferase 1 (LOA1, YPR139C, Q06508); Mitochondrial distribution and morphology protein 12 (MDM12, YOL009C, Q92328)

Metabolites:
Coenzyme A; Glycerol 3-phosphate; Pyrophosphate; LPA(16:0/0:0); Cytidine triphosphate; Palmityl-CoA; Dihydroxyacetone phosphate; Cytidine monophosphate; NADPH; NADP; hexadec-2-enoyl-CoA; palmitoyl-CoA; hydron; water; phosphate; PA(16:0/16:1(9Z)); CL(14:0/14:1(11Z)/22:0/22:0); 1-MLCL(0:0/16:0/16:0/16:0); 2-MLCL(16:0/16:0/16:0/0:0); CDP-DG(14:0/14:1(11Z)); CDP-DG(22:0/22:0); PA(14:0/14:1(11Z)); PGP(16:0/16:0); PG(16:0/16:0); Glycerone phosphate

Pathway: Cardiolipin Biosynthesis CL(14:0/14:1(11Z)/22:0/22:0) (PW008464)